Organism: Thermus thermophilus (strain ATCC 27634 / DSM 579 / HB8)
Category: Metabolite Pathway / Metabolic
Propagated by homology from SMP0631107

## Description
Phospholipids are membrane components in E. coli. The major phospholipids of E. coli are phosphatidylethanolamine, phosphatidylglycerol, and cardiolipin. All phospholipids contain sn-glycerol-3-phosphate esterified with fatty acids at the sn-1 and sn-2 positions. The reaction starts from a glycerone phosphate (dihydroxyacetone phosphate) produced in glycolysis. The glycerone phosphate is transformed into an sn-glycerol 3-phosphate (glycerol 3 phosphate) by NADPH-driven glycerol-3-phosphate dehydrogenase. sn-Glycerol 3-phosphate is transformed to a 1-acyl-sn-glycerol 3-phosphate (lysophosphatidic acid). This can be achieved by an sn-glycerol-3-phosphate acyltransferase that interacts either with a long-chain acyl-CoA or with an acyl-[acp]. The 1-acyl-sn-glycerol 3-phosphate is transformed into a 1,2-diacyl-sn-glycerol 3-phosphate (phosphatidic acid) through a 1-acylglycerol-3-phosphate O-acyltransferase. This compound is then converted into a CPD-diacylglycerol through a CTP phosphatidate cytididyltransferase. CPD-diacylglycerol can be transformed either into an L-1-phosphatidylserine or an L-1-phosphatidylglycerol-phosphate through a phosphatidylserine synthase or a phosphatidylglycerophosphate synthase, respectively. The L-1-phosphatidylserine transforms into L-1-phosphatidylethanolamine through a phosphatidylserine decarboxylase. On the other hand, L-1-phosphatidylglycerol-phosphate gets transformed into an L-1-phosphatidyl-glycerol through a phosphatidylglycerophosphatase. These 2 products combine to produce a cardiolipin and an ethanolamine. The L-1 phosphatidyl-glycerol can also interact with cardiolipin synthase resulting in a glycerol and a cardiolipin.

Pathway: Cardiolipin Biosynthesis CL(19:iso/15:0cyclo/19:iso/15:0cyclo) (SMP0676242)